A KEGG organism pathway
Organism: Methanothermobacter sp. KEPCO-1 (Prokaryotes > Archaea > Methanobacteriota > Methanothermobacter)
Projected from a reference pathway through KEGG orthologs, so not all of it need apply to this organism.
Only part of this genome's gene assignments is listed here.

Genes:
* pan (FVF72_07900): proteasome regulatory subunit [K03420]
* psmA (FVF72_08130): proteasome alpha subunit [K03432; EC 3.4.25.1]
* psmB (FVF72_05610): proteasome beta subunit [K03433; EC 3.4.25.1]

Name of this pathway: Proteasome - Methanothermobacter sp. KEPCO-1
KEGG pathway metk03050
Class: Genetic Information Processing > Folding, sorting and degradation

The proteasome is a protein-destroying apparatus involved in many essential cellular functions, such as regulation of cell cycle, cell differentiation, signal transduction pathways, antigen processing for appropriate immune responses, stress signaling, inflammatory responses, and apoptosis. It is capable of degrading a variety of cellular proteins in a rapid and timely fashion and most substrate proteins are modified by ubiquitin before their degradation by the proteasome. The proteasome is a large protein complex consisting of a proteolytic core called the 20S particle and ancillary factors that regulate its activity in various ways. The most common form is the 26S proteasome containing one 20S core particle and two 19S regulatory particles that enable the proteasome to degrade ubiquitinated proteins by an ATP-dependent mechanism. Another form is the immunoproteasome containing two 11S regulatory particles, PA28 alpha and PA28 beta, which are induced by interferon gamma under the conditions of intensified immune response. Other regulatory particles include PA28 gamma and PA200. Although PA28 gamma also belongs to a family of activators of the 20S proteasome, it is localized within the nucleus and forms a homoheptamer. PA28 gamma has been implicated in the regulation of cell cycle progression and apoptosis. PA200 has been identified as a large nuclear protein that stimulates proteasomal hydrolysis of peptides.
